AGORA2 Streptococcus pneumoniae SPNA45: Glycerophospholipid metabolism
Organism: Streptococcus pneumoniae SPNA45
123 reactions and 15 genes.

reaction | equation | compartment | EC | gene rule | PMID
14-methyl-hexa-decanoyl-ACP[acyl-carrier-protein] transferase | 14-methyl-hexa-decanoyl-ACP + CoA <=> acyl carrier protein + fa12coa,Anteiso-C17:0 CoA Anteisoheptadecanoyl-CoA | cytosol | 2.3.1.180 | SPNA45_RS09135 | -
2-methylbutanoyl-CoA[acyl-carrier-protein] transferase | 2-methylbutanoyl-CoA(4-) + acyl carrier protein <=> 2-methylbutanoyl-ACP,2-methylbutyryl-ACP + CoA | cytosol | 2.3.1.180 | SPNA45_RS09135 | -
12-methyl-tetra-decanoyl-ACP[acyl-carrier-protein] transferase | 12-methyl-tetra-decanoyl-ACP + CoA <=> acyl carrier protein + fa4coa,Anteiso-C15:0 CoA Anteisopentadecanoyl-CoA | cytosol | 2.3.1.180 | SPNA45_RS09135 | -
2-methylpropionyl-CoA[acyl-carrier-protein] transferase | acyl carrier protein + isobutyryl-CoA(4-) <=> 2-methylpropionyl-ACP,isobutyryl-ACP + CoA | cytosol | 2.3.1.180 | SPNA45_RS09135 | -
14-methyl-pentadecanoyl-ACP[acyl-carrier-protein] transferase | 14-methyl-pentadecanoyl-ACP + CoA <=> acyl carrier protein + fa6coa,Iso-C16:0 CoA Isohexadecanoyl-CoA | cytosol | 2.3.1.180 | SPNA45_RS09135 | -
15-methyl-hexa-decanoyl-ACP[acyl-carrier-protein] transferase | 15-methyl-hexa-decanoyl-ACP + CoA <=> acyl carrier protein + fa11coa, Iso-C17:0 CoA Isoheptadecanoyl-CoA | cytosol | 2.3.1.180 | SPNA45_RS09135 | -
13-methyl-tetra-decanoyl-ACP[acyl-carrier-protein] transferase | 13-methyl-tetra-decanoyl-ACP + CoA <=> acyl carrier protein + fa3coa,Iso-C15:0 CoA Isopentadecanoyl-CoA | cytosol | 2.3.1.180 | SPNA45_RS09135 | -
12-methyl-tridecanoyl-ACP[acyl-carrier-protein] transferase | 12-methyl-tridecanoyl-ACP + CoA <=> acyl carrier protein + fa1coa,Iso-C14:0 CoA Isotetradecanoyl-CoA | cytosol | 2.3.1.180 | SPNA45_RS09135 | -
3-methylbutanoyl-CoA[acyl-carrier-protein] transferase | acyl carrier protein + Isovaleryl-CoA <=> 3-methylbutanoyl-ACP,isovaleryl-ACP + CoA | cytosol | 2.3.1.180 | SPNA45_RS09135 | -
hexadecanoyl-ACP[acyl-carrier-protein] transferase | CoA + Palmitoyl-ACP (n-C16:0ACP) <=> acyl carrier protein + Palmitoyl-CoA (n-C16:0CoA) | cytosol | 2.3.1.180 | SPNA45_RS09135 | -
stearyl-ACP[acyl-carrier-protein] transferase | CoA + Octadecanoyl-ACP (n-C18:0ACP) <=> acyl carrier protein + Stearoyl-CoA (n-C18:0CoA) | cytosol | 2.3.1.180 | SPNA45_RS09135 | -
tetradecanoyl-ACP[acyl-carrier-protein] transferase | CoA + Myristoyl-ACP (n-C14:0ACP) <=> acyl carrier protein + Tetradecanoyl-CoA (n-C14:0CoA) | cytosol | 2.3.1.180 | SPNA45_RS09135 | -
myristoyl-1-acylglycerol-3-phosphate O-acyltransferase | 1-tetradecanoyl-sn-glycerol 3-phosphate + Tetradecanoyl-CoA (n-C14:0CoA) => CoA + 1,2-ditetradecanoyl-sn-glycerol 3-phosphate | cytosol | 2.3.1.51 | SPNA45_RS03525 | -
CDP-diacylglycerol synthetase (n-C14:0) | CTP + H+ + 1,2-ditetradecanoyl-sn-glycerol 3-phosphate => CDP-1,2-ditetradecanoylglycerol + Diphosphate | cytosol | 2.7.7.41 | SPNA45_RS09895 | -
Phosphatidylglycerol synthase (n-C14:0) | CDP-1,2-ditetradecanoylglycerol + Glycerol 3-phosphate => CMP + H+ + Phosphatidylglycerophosphate (ditetradecanoyl, n-C14:0) | cytosol | 2.7.8.5 | SPNA45_RS11505 | -
phosphatidylglycerol phosphate phosphatase (n-C14:0) | H2O + Phosphatidylglycerophosphate (ditetradecanoyl, n-C14:0) => Phosphatidylglycerol (ditetradecanoyl, n-C14:0) + phosphate | cytosol | 3.1.3.27 | SPNA45_RS01650 | -
myristoyl-cardiolipin synthase | 2 Phosphatidylglycerol (ditetradecanoyl, n-C14:0) <=> cardiolipin (tetratetradecanoyl, n-C14:0) + Glycerol | cytosol | 2.7.8.- | SPNA45_RS10210 | -
palmitoyl-cardiolipin synthase | 2 Phosphatidylglycerol (dihexadecanoyl, n-C16:0) <=> cardiolipin (tetrahexadecanoyl, n-C16:0) + Glycerol | cytosol | 2.7.8.- | SPNA45_RS10210 | -
stearoyl-cardiolipin synthase | 2 Phosphatidylglycerol (dioctadecanoyl, n-C18:0) <=> cardiolipin (tetraoctadecanoyl, n-C18:0) + Glycerol | cytosol | 2.7.8.- | SPNA45_RS10210 | -
anteisopentadecanoyl-cardiolipin synthase | 2 Phosphatidylglycerol (12-methyl-tetradecanoyl, anteiso-C15) <=> cardiolipin (12-methyl-tetradecanoyl, anteiso-C15) + Glycerol | cytosol | 2.7.8.- | SPNA45_RS10210 | -
anteisoheptadecanoyl-cardiolipin synthase | 2 Phosphatidylglycerol (14-methyl-hexadecanoyl, anteiso-C17) <=> cardiolipin (14-methyl-hexadecanoyl, anteiso-C17) + Glycerol | cytosol | 2.7.8.- | SPNA45_RS10210 | -
isotetradecanoyl-cardiolipin synthase | 2 Phosphatidylglycerol (12-methyltridecanoyl, iso-C14) <=> cardiolipin (12-methyl-tridecanoyl, iso-C14) + Glycerol | cytosol | 2.7.8.- | SPNA45_RS10210 | -
isopentadecanoyl-cardiolipin synthase | 2 Phosphatidylglycerol (13-methyltetradecanoyl, iso-C15) <=> cardiolipin (13-methyl-tetradecanoyl, iso-C15) + Glycerol | cytosol | 2.7.8.- | SPNA45_RS10210 | -
isohexadecanoyl-cardiolipin synthase | 2 Phosphatidylglycerol (14-methylpentadecanoyl, iso-C16) <=> cardiolipin (14-methyl-pentadecanoyl, iso-C16) + Glycerol | cytosol | 2.7.8.- | SPNA45_RS10210 | -
isoheptadecanoyl-cardiolipin synthase | 2 Phosphatidylglycerol (15-methyl-hexadecanoyl, iso-C17) <=> cardiolipin (15-methyl-hexadecanoyl, iso-C17) + Glycerol | cytosol | 2.7.8.- | SPNA45_RS10210 | -
Glycerol dehydrogenase | Glycerol + NAD+ => glycerone + H+ + NADH | cytosol | 1.1.1.6 | SPNA45_RS09935 | -
Glycerol Kinase | ATP + Glycerol => ADP + Glycerol 3-phosphate + H+ | cytosol | 2.7.1.30 | SPNA45_RS11300 | -
glycerol-3-phosphate acyltransferase (C12:0) | Dodecanoyl-ACP (n-C12:0ACP) + Glycerol 3-phosphate => 1-acyl-sn-glycerol 3-phosphate(2-) + acyl carrier protein | cytosol | 2.3.1.15 | SPNA45_RS11065 and SPNA45_RS06530 | -
1-tetradecanoyl-sn-glycerol 3-phosphate O-acyltransferase (n-C12:0) | 1-acyl-sn-glycerol 3-phosphate(2-) + Dodecanoyl-ACP (n-C12:0ACP) => acyl carrier protein + 1,2-didodecanoyl-sn-glycerol 3-phosphate | cytosol | 2.3.1.51 | SPNA45_RS03525 | -
CDP-diacylglycerol synthetase (n-C12:0) | CTP + H+ + 1,2-didodecanoyl-sn-glycerol 3-phosphate => CDP-1,2-didodecanoylglycerol + Diphosphate | cytosol | 2.7.7.41 | SPNA45_RS09895 | -
Phosphatidylglycerol synthase (n-C12:0) | CDP-1,2-didodecanoylglycerol + Glycerol 3-phosphate => CMP + H+ + Phosphatidylglycerophosphate (didodecanoyl, n-C12:0) | cytosol | 2.7.8.5 | SPNA45_RS11505 | -
phosphatidylglycerol phosphate phosphatase (n-C14:0) | H2O + Phosphatidylglycerophosphate (didodecanoyl, n-C12:0) => Phosphatidylglycerol (didodecanoyl, n-C12:0) + phosphate | cytosol | 3.1.3.27 | SPNA45_RS01650 | -
glycerol-3-phosphate acyltransferase (C14:0) | Glycerol 3-phosphate + Myristoyl-ACP (n-C14:0ACP) => 1-tetradecanoyl-sn-glycerol 3-phosphate + acyl carrier protein | cytosol | 2.3.1.15 | SPNA45_RS06530 and SPNA45_RS11065 | -
1-tetradecanoyl-sn-glycerol 3-phosphate O-acyltransferase (n-C14:0) | 1-tetradecanoyl-sn-glycerol 3-phosphate + Myristoyl-ACP (n-C14:0ACP) => acyl carrier protein + 1,2-ditetradecanoyl-sn-glycerol 3-phosphate | cytosol | 2.3.1.51 | SPNA45_RS03525 | -
glycerol-3-phosphate acyltransferase (C14:1) | Glycerol 3-phosphate + cis-tetradec-7-enoyl-[acyl-carrier protein] (n-C14:1) => 1-tetradec-7-enoyl-sn-glycerol 3-phosphate + acyl carrier protein | cytosol | 2.3.1.15 | SPNA45_RS11065 and SPNA45_RS06530 | -
1-tetradec-7-enoyl-sn-glycerol 3-phosphate O-acyltransferase (n-C14:1) | 1-tetradec-7-enoyl-sn-glycerol 3-phosphate + cis-tetradec-7-enoyl-[acyl-carrier protein] (n-C14:1) => acyl carrier protein + 1,2-ditetradec-7-enoyl-sn-glycerol 3-phosphate | cytosol | 2.3.1.51 | SPNA45_RS03525 | -
CDP-diacylglycerol synthetase (n-C14:1) | CTP + H+ + 1,2-ditetradec-7-enoyl-sn-glycerol 3-phosphate => CDP-1,2-ditetradec-7-enoylglycerol + Diphosphate | cytosol | 2.7.7.41 | SPNA45_RS09895 | -
Phosphatidylglycerol synthase (n-C14:1) | CDP-1,2-ditetradec-7-enoylglycerol + Glycerol 3-phosphate => CMP + H+ + Phosphatidylglycerophosphate (ditetradec-7-enoyl, n-C14:1) | cytosol | 2.7.8.5 | SPNA45_RS11505 | -
phosphatidylglycerol phosphate phosphatase (n-C14:1) | H2O + Phosphatidylglycerophosphate (ditetradec-7-enoyl, n-C14:1) => Phosphatidylglycerol (ditetradec-7-enoyl, n-C14:1) + phosphate | cytosol | 3.1.3.27 | SPNA45_RS01650 | -
glycerol-3-phosphate acyltransferase (C16:0) | Glycerol 3-phosphate + Palmitoyl-ACP (n-C16:0ACP) => 1-hexadecanoyl-sn-glycerol 3-phosphate + acyl carrier protein | cytosol | 2.3.1.15 | SPNA45_RS11065 and SPNA45_RS06530 | -
palmitoyl-1-acylglycerol-3-phosphate O-acyltransferase | 1-hexadecanoyl-sn-glycerol 3-phosphate + Palmitoyl-CoA (n-C16:0CoA) => CoA + 1,2-dihexadecanoyl-sn-glycerol 3-phosphate | cytosol | 2.3.1.51 | SPNA45_RS03525 | -
CDP-diacylglycerol synthetase (n-C16:0) | CTP + H+ + 1,2-dihexadecanoyl-sn-glycerol 3-phosphate => CDP-1,2-dihexadecanoylglycerol + Diphosphate | cytosol | 2.7.7.41 | SPNA45_RS09895 | -
Phosphatidylglycerol synthase (n-C16:0) | CDP-1,2-dihexadecanoylglycerol + Glycerol 3-phosphate => CMP + H+ + Phosphatidylglycerophosphate (dihexadecanoyl, n-C16:0) | cytosol | 2.7.8.5 | SPNA45_RS11505 | -
phosphatidylglycerol phosphate phosphatase (n-C16:0) | H2O + Phosphatidylglycerophosphate (dihexadecanoyl, n-C16:0) => Phosphatidylglycerol (dihexadecanoyl, n-C16:0) + phosphate | cytosol | 3.1.3.27 | SPNA45_RS01650 | -
1-hexadecanoyl-sn-glycerol 3-phosphate O-acyltransferase (n-C16:0) | 1-hexadecanoyl-sn-glycerol 3-phosphate + Palmitoyl-ACP (n-C16:0ACP) => acyl carrier protein + 1,2-dihexadecanoyl-sn-glycerol 3-phosphate | cytosol | 2.3.1.51 | SPNA45_RS03525 | -
glycerol-3-phosphate acyltransferase (C16:1) | Glycerol 3-phosphate + cis-hexadec-9-enoyl-[acyl-carrier protein] (n-C16:1) => 1-hexadec-9-enoyl-sn-glycerol 3-phosphate + acyl carrier protein | cytosol | 2.3.1.15 | SPNA45_RS06530 and SPNA45_RS11065 | -
1-hexadec-7-enoyl-sn-glycerol 3-phosphate O-acyltransferase (n-C16:1) | 1-hexadec-9-enoyl-sn-glycerol 3-phosphate + cis-hexadec-9-enoyl-[acyl-carrier protein] (n-C16:1) => acyl carrier protein + 1,2-dihexadec-9-enoyl-sn-glycerol 3-phosphate | cytosol | 2.3.1.51 | SPNA45_RS03525 | -
CDP-diacylglycerol synthetase (n-C16:1) | CTP + H+ + 1,2-dihexadec-9-enoyl-sn-glycerol 3-phosphate => CDP-1,2-dihexadec-9-enoylglycerol + Diphosphate | cytosol | 2.7.7.41 | SPNA45_RS09895 | -
Phosphatidylglycerol synthase (n-C16:1) | CDP-1,2-dihexadec-9-enoylglycerol + Glycerol 3-phosphate => CMP + H+ + Phosphatidylglycerophosphate (dihexadec-9-enoyl, n-C16:1) | cytosol | 2.7.8.5 | SPNA45_RS11505 | -
phosphatidylglycerol phosphate phosphatase (n-C16:1) | H2O + Phosphatidylglycerophosphate (dihexadec-9-enoyl, n-C16:1) => Phosphatidylglycerol (dihexadec-9-enoyl, n-C16:1) + phosphate | cytosol | 3.1.3.27 | SPNA45_RS01650 | -
glycerol-3-phosphate acyltransferase (C18:0) | Glycerol 3-phosphate + Octadecanoyl-ACP (n-C18:0ACP) => 1-octadecanoyl-sn-glycerol 3-phosphate + acyl carrier protein | cytosol | 2.3.1.15 | SPNA45_RS11065 and SPNA45_RS06530 | -
stearoyl-1-acylglycerol-3-phosphate O-acyltransferase | 1-octadecanoyl-sn-glycerol 3-phosphate + Stearoyl-CoA (n-C18:0CoA) => CoA + 1,2-dioctadecanoyl-sn-glycerol 3-phosphate | cytosol | 2.3.1.51 | SPNA45_RS03525 | -
CDP-diacylglycerol synthetase (n-C18:0) | CTP + H+ + 1,2-dioctadecanoyl-sn-glycerol 3-phosphate => CDP-1,2-dioctadecanoylglycerol + Diphosphate | cytosol | 2.7.7.41 | SPNA45_RS09895 | -
Phosphatidylglycerol synthase (n-C18:0) | CDP-1,2-dioctadecanoylglycerol + Glycerol 3-phosphate => CMP + H+ + Phosphatidylglycerophosphate (dioctadecanoyl, n-C18:0) | cytosol | 2.7.8.5 | SPNA45_RS11505 | -
phosphatidylglycerol phosphate phosphatase (n-C18:0) | H2O + Phosphatidylglycerophosphate (dioctadecanoyl, n-C18:0) => Phosphatidylglycerol (dioctadecanoyl, n-C18:0) + phosphate | cytosol | 3.1.3.27 | SPNA45_RS01650 | -
Phosphatidylserine syntase (n-C18:0) | CDP-1,2-dioctadecanoylglycerol + L-serine => CMP + H+ + phosphatidylserine (dioctadecanoyl, n-C18:0) | cytosol | 2.7.8.8 | - | -
Phosphatidylserine decarboxylase (n-C18:0) | H+ + phosphatidylserine (dioctadecanoyl, n-C18:0) => CO2 + phosphatidylethanolamine (dioctadecanoyl, n-C18:0) | cytosol | 4.1.1.65 | - | -
Phosphatidate phosphatase (n-C18:0) | H2O + 1,2-dioctadecanoyl-sn-glycerol 3-phosphate => 1,2-Diacyl-sn-glycerol (dioctadecanoyl, n-C18:0) + phosphate | cytosol | 3.1.3.4 | - | -
diacylglycerol kinase (n-C18:0) | 1,2-Diacyl-sn-glycerol (dioctadecanoyl, n-C18:0) + ATP => ADP + H+ + 1,2-dioctadecanoyl-sn-glycerol 3-phosphate | cytosol | 2.7.1.107 | SPNA45_RS07155 | -
1-octadecanoyl-sn-glycerol 3-phosphate O-acyltransferase (n-C18:0) | 1-octadecanoyl-sn-glycerol 3-phosphate + Octadecanoyl-ACP (n-C18:0ACP) => acyl carrier protein + 1,2-dioctadecanoyl-sn-glycerol 3-phosphate | cytosol | 2.3.1.51 | SPNA45_RS03525 | -
glycerol-3-phosphate acyltransferase (C18:1) | Glycerol 3-phosphate + cis-octadec-11-enoyl-[acyl-carrier protein] (n-C18:1) => 1-octadec-11-enoyl-sn-glycerol 3-phosphate + acyl carrier protein | cytosol | 2.3.1.15 | SPNA45_RS06530 and SPNA45_RS11065 | -
1-octadec-7-enoyl-sn-glycerol 3-phosphate O-acyltransferase (n-C18:1) | 1-octadec-11-enoyl-sn-glycerol 3-phosphate + cis-octadec-11-enoyl-[acyl-carrier protein] (n-C18:1) => acyl carrier protein + 1,2-dioctadec-11-enoyl-sn-glycerol 3-phosphate | cytosol | 2.3.1.51 | SPNA45_RS03525 | -
CDP-diacylglycerol synthetase (n-C18:1) | CTP + H+ + 1,2-dioctadec-11-enoyl-sn-glycerol 3-phosphate => CDP-1,2-dioctadec-11-enoylglycerol + Diphosphate | cytosol | 2.7.7.41 | SPNA45_RS09895 | -
Phosphatidylglycerol synthase (n-C18:1) | CDP-1,2-dioctadec-11-enoylglycerol + Glycerol 3-phosphate => CMP + H+ + Phosphatidylglycerophosphate (dioctadec-11-enoyl, n-C18:1) | cytosol | 2.7.8.5 | SPNA45_RS11505 | -
phosphatidylglycerol phosphate phosphatase (n-C18:1) | H2O + Phosphatidylglycerophosphate (dioctadec-11-enoyl, n-C18:1) => Phosphatidylglycerol (dioctadec-11-enoyl, n-C18:1) + phosphate | cytosol | 3.1.3.27 | SPNA45_RS01650 | -
anteisopentadecanoyl-glycerol-3-phosphate O-acyltransferase | fa4coa,Anteiso-C15:0 CoA Anteisopentadecanoyl-CoA + Glycerol 3-phosphate + H+ => 1-anteisopentadecanoyl-sn-glycerol 3-phosphate (12-methyl-tetradecanoyl, anteiso-C15) + CoA | cytosol | 2.3.1.15 | SPNA45_RS11065 and SPNA45_RS06530 | -
anteisopentadecanoyl-1-acylglycerol-3-phosphate O-acyltransferase | 1-anteisopentadecanoyl-sn-glycerol 3-phosphate (12-methyl-tetradecanoyl, anteiso-C15) + fa4coa,Anteiso-C15:0 CoA Anteisopentadecanoyl-CoA => CoA + H+ + 1,2-dianteisopentadecanoyl-sn-glycerol 3-phosphate (12-methyl-tetradecanoyl, anteiso-C15) | cytosol | 2.3.1.51 | SPNA45_RS03525 | -
anteisopentadecanoyl-phosphatidate cytidylyltransferase | CTP + H+ + 1,2-dianteisopentadecanoyl-sn-glycerol 3-phosphate (12-methyl-tetradecanoyl, anteiso-C15) => CDP-1,2-dianteisopentadecanoylglycerol (12-methyl-tetradecanoyl, anteiso-C15) + Diphosphate | cytosol | 2.7.7.41 | SPNA45_RS09895 | -
anteisopentadecanoyl-CDPdiacylglycerolsn-glycerol-3-phosphate 3-phosphatidyltransferase | CDP-1,2-dianteisopentadecanoylglycerol (12-methyl-tetradecanoyl, anteiso-C15) + Glycerol 3-phosphate => CMP + H+ + Phosphatidylglycerophosphate (12-methyl-tetradecanoyl, anteiso-C15) | cytosol | 2.7.8.5 | SPNA45_RS11505 | -
anteisopentadecanoyl-Phosphatidylglycerophosphate phosphohydrolase | H2O + Phosphatidylglycerophosphate (12-methyl-tetradecanoyl, anteiso-C15) => Phosphatidylglycerol (12-methyl-tetradecanoyl, anteiso-C15) + phosphate | cytosol | 3.1.3.27 | SPNA45_RS01650 | -
anteisoheptadecanoyl-glycerol-3-phosphate O-acyltransferase | fa12coa,Anteiso-C17:0 CoA Anteisoheptadecanoyl-CoA + Glycerol 3-phosphate => 1-anteisoheptadecanoyl-sn-glycerol 3-phosphate (14-methyl-hexadecanoyl, anteiso-C17) + CoA | cytosol | 2.3.1.15 | SPNA45_RS11065 and SPNA45_RS06530 | -
anteisoheptadecanoyl-1-acylglycerol-3-phosphate O-acyltransferase | 1-anteisoheptadecanoyl-sn-glycerol 3-phosphate (14-methyl-hexadecanoyl, anteiso-C17) + fa12coa,Anteiso-C17:0 CoA Anteisoheptadecanoyl-CoA => CoA + 1,2-dianteisoheptadecanoyl-sn-glycerol 3-phosphate (14-methyl-hexadecanoyl, anteiso-C17) | cytosol | 2.3.1.51 | SPNA45_RS03525 | -
anteisoheptadecanoyl-phosphatidate cytidylyltransferase | CTP + H+ + 1,2-dianteisoheptadecanoyl-sn-glycerol 3-phosphate (14-methyl-hexadecanoyl, anteiso-C17) => CDP-1,2-dianteisoheptadecanoylglycerol (14-methyl-hexadecanoyl, anteiso-C17) + Diphosphate | cytosol | 2.7.7.41 | SPNA45_RS09895 | -
anteisoheptadecanoyl-CDPdiacylglycerolsn-glycerol-3-phosphate 3-phosphatidyltransferase | CDP-1,2-dianteisoheptadecanoylglycerol (14-methyl-hexadecanoyl, anteiso-C17) + Glycerol 3-phosphate => CMP + H+ + Phosphatidylglycerophosphate (14-methyl-hexadecanoyl, anteiso-C17) | cytosol | 2.7.8.5 | SPNA45_RS11505 | -
anteisoheptadecanoyl-Phosphatidylglycerophosphate phosphohydrolase | H2O + Phosphatidylglycerophosphate (14-methyl-hexadecanoyl, anteiso-C17) => Phosphatidylglycerol (14-methyl-hexadecanoyl, anteiso-C17) + phosphate | cytosol | 3.1.3.27 | SPNA45_RS01650 | -
anteisoheptadecanoyl-CDPdiacylglycerol-serine O-phosphatidyltransferase | CDP-1,2-dianteisoheptadecanoylglycerol (14-methyl-hexadecanoyl, anteiso-C17) + L-serine => CMP + H+ + Phosphatidylserine (14-methyl-hexadecanoyl, anteiso-C17) | cytosol | 2.7.8.8 | - | -
anteisoheptadecanoyl-phosphatidylserine decarboxylase | H+ + Phosphatidylserine (14-methyl-hexadecanoyl, anteiso-C17) => CO2 + Phosphatidylethanolamine (14-methyl-hexadecanoyl, anteiso-C17) | cytosol | 4.1.1.65 | - | -
anteisoheptadecanoyl-phosphatidic acid phosphatase | H2O + 1,2-dianteisoheptadecanoyl-sn-glycerol 3-phosphate (14-methyl-hexadecanoyl, anteiso-C17) => 1,2-Dianteisoheptadecanoyl-sn-glycerol + phosphate | cytosol | 3.1.3.4 | - | -
anteisoheptadecanoyl-UDP-glucosyltransferase (monoglucosyl) | 1,2-Dianteisoheptadecanoyl-sn-glycerol + UDPglucose <=> H+ + Monoglucosyl-1,2 dianteisoheptadecanoylglycerol + UDP | cytosol | - | - | -
anteisoheptadecanoyl-UDP-glucosyltransferase (diglucosyl) | Monoglucosyl-1,2 dianteisoheptadecanoylglycerol + UDPglucose <=> Diglucosyl-1,2 dianteisoheptadecanoylglycerol + H+ + UDP | cytosol | - | - | -
anteisoheptadecanoyl-Diacylglycerol kinase | 1,2-Dianteisoheptadecanoyl-sn-glycerol + ATP => ADP + H+ + 1,2-dianteisoheptadecanoyl-sn-glycerol 3-phosphate (14-methyl-hexadecanoyl, anteiso-C17) | cytosol | 2.7.1.107 | SPNA45_RS07155 | -
isotetradecanoyl-glycerol-3-phosphate O-acyltransferase | Glycerol 3-phosphate + H+ + fa1coa,Iso-C14:0 CoA Isotetradecanoyl-CoA => 1-isotetradecanoyl-sn-glycerol 3-phosphate (12-methyl-tridecanoyl, iso-C14) + CoA | cytosol | 2.3.1.15 | SPNA45_RS11065 and SPNA45_RS06530 | -
isotetradecanoyl-1-acylglycerol-3-phosphate O-acyltransferase | 1-isotetradecanoyl-sn-glycerol 3-phosphate (12-methyl-tridecanoyl, iso-C14) + fa1coa,Iso-C14:0 CoA Isotetradecanoyl-CoA => CoA + H+ + 1,2-diisotetradecanoyl-sn-glycerol 3-phosphate (12-methyl-tridecanoyl, iso-C14) | cytosol | 2.3.1.51 | SPNA45_RS03525 | -
isotetradecanoyl-phosphatidate cytidylyltransferase | CTP + H+ + 1,2-diisotetradecanoyl-sn-glycerol 3-phosphate (12-methyl-tridecanoyl, iso-C14) => CDP-1,2-diisotetradecanoylglycerol (12-methyl-tridecanoyl, iso-C14) + Diphosphate | cytosol | 2.7.7.41 | SPNA45_RS09895 | -
isotetradecanoyl-CDPdiacylglycerolsn-glycerol-3-phosphate 3-phosphatidyltransferase | CDP-1,2-diisotetradecanoylglycerol (12-methyl-tridecanoyl, iso-C14) + Glycerol 3-phosphate => CMP + H+ + Phosphatidylglycerophosphate (12-methyltridecanoyl, iso-C14) | cytosol | 2.7.8.5 | SPNA45_RS11505 | -
isotetradecanoyl-Phosphatidylglycerophosphate phosphohydrolase | H2O + Phosphatidylglycerophosphate (12-methyltridecanoyl, iso-C14) => Phosphatidylglycerol (12-methyltridecanoyl, iso-C14) + phosphate | cytosol | 3.1.3.27 | SPNA45_RS01650 | -
isopentadecanoyl-glycerol-3-phosphate O-acyltransferase | Glycerol 3-phosphate + H+ + fa3coa,Iso-C15:0 CoA Isopentadecanoyl-CoA => 1-isopentadecanoyl-sn-glycerol 3-phosphate (13-methyl-tetradecanoyl, iso-C15) + CoA | cytosol | 2.3.1.15 | SPNA45_RS06530 and SPNA45_RS11065 | -
isopentadecanoyl-1-acylglycerol-3-phosphate O-acyltransferase | 1-isopentadecanoyl-sn-glycerol 3-phosphate (13-methyl-tetradecanoyl, iso-C15) + fa3coa,Iso-C15:0 CoA Isopentadecanoyl-CoA => CoA + H+ + 1,2-diisopentadecanoyl-sn-glycerol 3-phosphate (13-methyl-tetradecanoyl, iso-C15) | cytosol | 2.3.1.51 | SPNA45_RS03525 | -
isopentadecanoyl-phosphatidate cytidylyltransferase | CTP + H+ + 1,2-diisopentadecanoyl-sn-glycerol 3-phosphate (13-methyl-tetradecanoyl, iso-C15) => CDP-1,2-diisopentadecanoylglycerol (13-methyl-tetradecanoyl, iso-C15) + Diphosphate | cytosol | 2.7.7.41 | SPNA45_RS09895 | -
isopentadecanoyl-CDPdiacylglycerolsn-glycerol-3-phosphate 3-phosphatidyltransferase | CDP-1,2-diisopentadecanoylglycerol (13-methyl-tetradecanoyl, iso-C15) + Glycerol 3-phosphate => CMP + H+ + Phosphatidylglycerophosphate (13-methyltetradecanoyl, iso-C15) | cytosol | 2.7.8.5 | SPNA45_RS11505 | -
isopentadecanoyl-Phosphatidylglycerophosphate phosphohydrolase | H2O + Phosphatidylglycerophosphate (13-methyltetradecanoyl, iso-C15) => Phosphatidylglycerol (13-methyltetradecanoyl, iso-C15) + phosphate | cytosol | 3.1.3.27 | SPNA45_RS01650 | -
isohexadecanoyl-glycerol-3-phosphate O-acyltransferase | Glycerol 3-phosphate + H+ + fa6coa,Iso-C16:0 CoA Isohexadecanoyl-CoA => 1-isohexadecanoyl-sn-glycerol 3-phosphate (14-methyl-pentadecanoyl, iso-C16) + CoA | cytosol | 2.3.1.15 | SPNA45_RS11065 and SPNA45_RS06530 | -
isohexadecanoyl-1-acylglycerol-3-phosphate O-acyltransferase | 1-isohexadecanoyl-sn-glycerol 3-phosphate (14-methyl-pentadecanoyl, iso-C16) + fa6coa,Iso-C16:0 CoA Isohexadecanoyl-CoA => CoA + H+ + 1,2-diisohexadecanoyl-sn-glycerol 3-phosphate (14-methyl-pentadecanoyl, iso-C16) | cytosol | 2.3.1.51 | SPNA45_RS03525 | -
isohexadecanoyl-phosphatidate cytidylyltransferase | CTP + H+ + 1,2-diisohexadecanoyl-sn-glycerol 3-phosphate (14-methyl-pentadecanoyl, iso-C16) => CDP-1,2-diisohexadecanoylglycerol (14-methyl-pentadecanoyl, iso-C16) + Diphosphate | cytosol | 2.7.7.41 | SPNA45_RS09895 | -
isohexadecanoyl-CDPdiacylglycerolsn-glycerol-3-phosphate 3-phosphatidyltransferase | CDP-1,2-diisohexadecanoylglycerol (14-methyl-pentadecanoyl, iso-C16) + Glycerol 3-phosphate => CMP + H+ + Phosphatidylglycerophosphate (14-methylpentadecanoyl, iso-C16) | cytosol | 2.7.8.5 | SPNA45_RS11505 | -
isohexadecanoyl-Phosphatidylglycerophosphate phosphohydrolase | H2O + Phosphatidylglycerophosphate (14-methylpentadecanoyl, iso-C16) => Phosphatidylglycerol (14-methylpentadecanoyl, iso-C16) + phosphate | cytosol | 3.1.3.27 | SPNA45_RS01650 | -
isoheptadecanoyl-glycerol-3-phosphate O-acyltransferase | Glycerol 3-phosphate + fa11coa, Iso-C17:0 CoA Isoheptadecanoyl-CoA => 1-isoheptadecanoyl-sn-glycerol 3-phosphate (15-methyl-hexadecanoyl, iso-C17) + CoA | cytosol | 2.3.1.15 | SPNA45_RS06530 and SPNA45_RS11065 | -
isoheptadecanoyl-1-acylglycerol-3-phosphate O-acyltransferase | 1-isoheptadecanoyl-sn-glycerol 3-phosphate (15-methyl-hexadecanoyl, iso-C17) + fa11coa, Iso-C17:0 CoA Isoheptadecanoyl-CoA => CoA + 1,2-diisoheptadecanoyl-sn-glycerol 3-phosphate (15-methyl-hexadecanoyl, iso-C17) | cytosol | 2.3.1.51 | SPNA45_RS03525 | -
isoheptadecanoyl-phosphatidate cytidylyltransferase | CTP + H+ + 1,2-diisoheptadecanoyl-sn-glycerol 3-phosphate (15-methyl-hexadecanoyl, iso-C17) => CDP-1,2-diisoheptadecanoylglycerol (15-methyl-hexadecanoyl, iso-C17) + Diphosphate | cytosol | 2.7.7.41 | SPNA45_RS09895 | -
isoheptadecanoyl-CDPdiacylglycerolsn-glycerol-3-phosphate 3-phosphatidyltransferase | CDP-1,2-diisoheptadecanoylglycerol (15-methyl-hexadecanoyl, iso-C17) + Glycerol 3-phosphate => CMP + H+ + Phosphatidylglycerophosphate (15-methyl-hexadecanoyl, iso-C17) | cytosol | 2.7.8.5 | SPNA45_RS11505 | -
isoheptadecanoyl-Phosphatidylglycerophosphate phosphohydrolase | H2O + Phosphatidylglycerophosphate (15-methyl-hexadecanoyl, iso-C17) => Phosphatidylglycerol (15-methyl-hexadecanoyl, iso-C17) + phosphate | cytosol | 3.1.3.27 | SPNA45_RS01650 | -
isoheptadecanoyl-CDPdiacylglycerol-serine O-phosphatidyltransferase | CDP-1,2-diisoheptadecanoylglycerol (15-methyl-hexadecanoyl, iso-C17) + L-serine => CMP + H+ + Phosphatidylserine (15-methyl-hexadecanoyl, iso-C17) | cytosol | 2.7.8.8 | - | -
isoheptadecanoyl-phosphatidylserine decarboxylase | H+ + Phosphatidylserine (15-methyl-hexadecanoyl, iso-C17) => CO2 + Phosphatidylethanolamine (15-methyl-hexadecanoyl, iso-C17) | cytosol | 4.1.1.65 | - | -
isoheptadecanoyl-phosphatidic acid phosphatase | H2O + 1,2-diisoheptadecanoyl-sn-glycerol 3-phosphate (15-methyl-hexadecanoyl, iso-C17) => 1,2-Diisoheptadecanoyl-sn-glycerol + phosphate | cytosol | 3.1.3.4 | - | -
isoheptadecanoyl-Diacylglycerol kinase | 1,2-Diisoheptadecanoyl-sn-glycerol + ATP => ADP + H+ + 1,2-diisoheptadecanoyl-sn-glycerol 3-phosphate (15-methyl-hexadecanoyl, iso-C17) | cytosol | 2.7.1.107 | SPNA45_RS07155 | -
glycerol-3-phosphate cytidylyltransferase | CTP + Glycerol 3-phosphate + H+ => CDPglycerol + Diphosphate | cytosol | 2.7.7.39 | - | -
Glycerol-3-Phosphate Dehydrogenase (NAD) | Glycerol 3-phosphate + NAD+ <=> Dihydroxyacetone phosphate + H+ + NADH | cytosol | 1.1.1.94 | SPNA45_RS00665 | -
glycerol-3-phosphate dehydrogenase (NADP) | Glycerol 3-phosphate + NADP+ => Dihydroxyacetone phosphate + H+ + NADPH | cytosol | 1.1.1.94 | SPNA45_RS00665 | -
glycerol 3 phosphate oxidase | Glycerol 3-phosphate + O2 => Dihydroxyacetone phosphate + Hydrogen peroxide | cytosol | 1.1.3.21 | SPNA45_RS11295 | -
apolipoprotein N acyl transferase | Acetyl-CoA + H2O + 2,3,4,5-Tetrahydrodipicolinate <=> N Acetyl L 2 amino 6 oxopimelate + CoA | cytosol | 2.3.1.- | 869309.3.1350.peg | -
diacylglycerol kinase (n-C12:0) | 1,2-Diacyl-sn-glycerol (didodecanoyl, n-C12:0) + ATP => ADP + H+ + 1,2-didodecanoyl-sn-glycerol 3-phosphate | cytosol | 2.7.1.107 | SPNA45_RS07155 | -
diacylglycerol kinase (n-C14:0) | 1,2-Diacyl-sn-glycerol (ditetradecanoyl, n-C14:0) + ATP => ADP + H+ + 1,2-ditetradecanoyl-sn-glycerol 3-phosphate | cytosol | 2.7.1.107 | SPNA45_RS07155 | -
diacylglycerol kinase (n-C14:1) | 1,2-Diacyl-sn-glycerol (ditetradec-7-enoyl, n-C14:1) + ATP => ADP + H+ + 1,2-ditetradec-7-enoyl-sn-glycerol 3-phosphate | cytosol | 2.7.1.107 | SPNA45_RS07155 | -
diacylglycerol kinase (n-C16:0) | 1,2-Diacyl-sn-glycerol (dihexadecanoyl, n-C16:0) + ATP => ADP + H+ + 1,2-dihexadecanoyl-sn-glycerol 3-phosphate | cytosol | 2.7.1.107 | SPNA45_RS07155 | -
diacylglycerol kinase (n-C16:1) | 1,2-Diacyl-sn-glycerol (dihexadec-9-enoyl, n-C16:1) + ATP => ADP + H+ + 1,2-dihexadec-9-enoyl-sn-glycerol 3-phosphate | cytosol | 2.7.1.107 | SPNA45_RS07155 | -
diacylglycerol kinase (n-C18:1) | 1,2-Diacyl-sn-glycerol (dioctadec-11-enoyl, n-C18:1) + ATP => ADP + H+ + 1,2-dioctadec-11-enoyl-sn-glycerol 3-phosphate | cytosol | 2.7.1.107 | SPNA45_RS07155 | -
Glycerophosphodiester Phosphodiesterase (Glycerophosphocholine) | sn-Glycero-3-phosphocholine + H2O => Choline + Glycerol 3-phosphate + H+ | cytosol | 3.1.4.2, 3.1.4.46 | SPNA45_RS07285 | -
Glycerophosphodiester phosphodiesterase (Glycerophosphoethanolamine) | sn-Glycero-3-phosphoethanolamine + H2O => Ethanolamine + Glycerol 3-phosphate + H+ | cytosol | 3.1.4.46 | SPNA45_RS07285 | -
Glycerophosphodiester phosphodiesterase (Glycerophosphoglycerol) | Glycerophosphoglycerol + H2O => Glycerol 3-phosphate + Glycerol + H+ | cytosol | 3.1.4.46 | SPNA45_RS07285 | -
anteisopentadecanoyl-Diacylglycerol kinase | 1,2-Dianteisopentadecanoyl-sn-glycerol + ATP => ADP + H+ + 1,2-dianteisopentadecanoyl-sn-glycerol 3-phosphate (12-methyl-tetradecanoyl, anteiso-C15) | cytosol | 2.7.1.107 | SPNA45_RS07155 | -
isohexadecanoyl-Diacylglycerol kinase | 1,2-Diisohexadecanoyl-sn-glycerol + ATP => ADP + H+ + 1,2-diisohexadecanoyl-sn-glycerol 3-phosphate (14-methyl-pentadecanoyl, iso-C16) | cytosol | 2.7.1.107 | SPNA45_RS07155 | -
isopentadecanoyl-Diacylglycerol kinase | 1,2-Diisopentadecanoyl-sn-glycerol + ATP => ADP + H+ + 1,2-diisopentadecanoyl-sn-glycerol 3-phosphate (13-methyl-tetradecanoyl, iso-C15) | cytosol | 2.7.1.107 | SPNA45_RS07155 | -
isotetradecanoyl-Diacylglycerol kinase | 1,2-Diisotetradecanoyl-sn-glycerol + ATP => ADP + H+ + 1,2-diisotetradecanoyl-sn-glycerol 3-phosphate (12-methyl-tridecanoyl, iso-C14) | cytosol | 2.7.1.107 | SPNA45_RS07155 | -

Genes: SPNA45_RS09135, SPNA45_RS03525, 869309.3.1350.peg, SPNA45_RS10210, SPNA45_RS07155, SPNA45_RS09895, SPNA45_RS11065, SPNA45_RS06530, SPNA45_RS00665, SPNA45_RS11295, SPNA45_RS09935, SPNA45_RS11300, SPNA45_RS07285, SPNA45_RS01650, SPNA45_RS11505